28133.90 (emmamglass/PATHGENN): Glycerophospholipid metabolism
Organism: Prevotella nigrescens
11 reactions and 9 genes.
The model file names no subsystems; reactions are grouped by the subsystem or pathway that their identifiers have in BiGG, VMH, KEGG or MetaCyc, so a group may be only a fragment of its pathway.
Gene identifiers with a prefix, such as pit:PIN17_A1938, appear to be sequence matches in KEGG and can belong to other species.

- ps_BS + H+ <-> CO2 + Phosphatidylethanolamine in the cytosol. Phsophatidyl-L-serine carboxy-lyase (EC 4.1.1.65), encoded by pit:PIN17_A1938.
- S-Adenosyl-L-methionine + Phosphatidylethanolamine <-> Phosphatidyl-N-methylethanolamine + S-Adenosyl-homocysteine + H+ in the cytosol. S-Adenosyl-L-methionine:phosphatidylethanolamine N-methyltransferase (EC 2.1.1.17), encoded by sva:SVA_2165.
- Phosphatidyl-N-dimethylethanolamine + S-Adenosyl-L-methionine <-> Lecithin + S-Adenosyl-homocysteine + H+ in the cytosol. S-Adenosyl-L-Methionine:Phosphatidyl-N-Dimethylethanolamine N-Methyltransferase (EC 2.1.1.71), encoded by sva:SVA_2165.
- S-Adenosyl-L-methionine + Phosphatidyl-N-methylethanolamine <-> S-Adenosyl-homocysteine + H+ + Phosphatidyl-N-dimethylethanolamine in the cytosol. Phosphatidyl-N-Methylethanolamine N-Methyltransferase (EC 2.1.1.71), encoded by sva:SVA_2165.
- Phosphocholine + CTP <-> CDPcholine + PPi in the cytosol. Cholinephosphate Cytidylyltransferase (EC 2.7.7.15), encoded by pit:PIN17_A0659.
- Glycerol-3-phosphate + NAD <-> NADH + H+ + Glycerone-phosphate in the cytosol. 1.1.1.8-RXN (EC 1.1.1.94), encoded by pit:PIN17_A1111.
- NADP + Glycerol-3-phosphate <-> NADPH + H+ + Glycerone-phosphate in the cytosol. Glycerol-3-Phosphate Dehydrogenase (Nad(P)+)-(Nadp) (EC 1.1.1.94), encoded by pit:PIN17_A1111.
- CTP + 1,2-diacyl-sn-glycerol 3-phosphate <-> PPi + CDP-diacylglycerol in the cytosol. CTP:phosphatidate cytidyltransferase (EC 2.7.7.41), encoded by pit:PIN17_A0052.
- Glycerol-3-phosphate + CDP-diacylglycerol <-> CMP + H+ + Phosphatidylglycerophosphate in the cytosol. CDPdiacylglycerol:sn-glycerol-3-phosphate 3-phosphatidyltransferase (EC 2.7.8.5), encoded by tam:Theam_0112.
- Phosphatidylglycerophosphate + H2O <-> Phosphate + Phosphatidylglycerol in the cytosol. Phosphatidylglycerophosphate phosphohydrolase (EC 3.1.3.27), encoded by pit:PIN17_A0288.
- 2 Phosphatidylglycerol <-> Glycerol + Cardiolipin in the cytosol. cardiolipin synthase (EC 2.7.8.-), encoded by pit:PIN17_A1006 or pit:PIN17_A1817.

Genes: pit:PIN17_A1938, pit:PIN17_A0659, pit:PIN17_A1006, pit:PIN17_A1817, pit:PIN17_A0288, sva:SVA_2165, pit:PIN17_A1111, pit:PIN17_A0052, tam:Theam_0112